One subsystem of 90245.4 (emmamglass/Bacterial_Pathogens_GENRE_Database), a genome-scale metabolic model of Oligella urethralis: 14 reactions and 19 genes.
The model file names no subsystems; reactions are grouped by the subsystem or pathway that their identifiers have in BiGG, VMH, KEGG or MetaCyc, so a group may be only a fragment of its pathway.
Gene identifiers with a prefix, such as our:CEQ07_11085, appear to be sequence matches in KEGG and can belong to other species.

1. benzoate 1,2-dioxygenase, EC 1.14.12.10
   Benzoate + NADH + O2 + H+ → cis-1,2-dihydroxybenzoate + NAD  (cytosol)
   Genes: our:CEQ07_11085 or our:CEQ07_11090 or our:CEQ07_11080 or hoh:Hoch_5279

2. (1R,6S)-1,6-Dihydroxycyclohexa-2,4-Diene-1-Carboxylate:Nad+ Oxidoreductase (Decarboxylating), EC 1.3.1.25
   cis-1,2-dihydroxybenzoate + NAD → NADH + CO2 + Catechol  (cytosol)
   Genes: our:CEQ07_11095

3. Catechol:oxygen 1,2-oxidoreductase(decyclizing), EC 1.13.11.1
   Catechol + O2 → cis,cis-Muconate + 2 H+  (cytosol)
   Genes: our:CEQ07_11075

4. 2,5-Dihydro-5-oxofuran-2-acetate lyase (decyclizing), EC 5.5.1.1
   H+ + cis,cis-Muconate ⇌ (+)-Muconolactone  (cytosol)
   Genes: our:CEQ07_11070

5. (S)-5-oxo-2,5-dihydrofuran-2-acetate delta3-delat2-isomerase, EC 5.3.3.4
   (+)-Muconolactone → 3-oxoadipate-enol-lactone  (cytosol)
   Genes: our:CEQ07_11125

6. 4-Carboxymethylbut-3-en-4-olide enol-lactonohydrolase, EC 3.1.1.24
   3-oxoadipate-enol-lactone + H2O ⇌ H+ + 3-Oxoadipate  (cytosol)
   Genes: fpl:Ferp_0905 or our:CEQ07_11120

7. Succinyl-CoA:3-oxoadipate CoA-transferase, EC 2.8.3.6
   3-Oxoadipate + Succinyl-CoA ⇌ Succinate + 3-Oxoadipyl-CoA  (cytosol)
   Genes: our:CEQ07_11110 or our:CEQ07_11145 or our:CEQ07_11105

8. rxn03898, EC 1.14.12.10
   NADPH + O2 + H+ + Benzoate → NADP + cis-1,2-dihydroxybenzoate  (cytosol)
   Genes: our:CEQ07_11085 or our:CEQ07_11090 or our:CEQ07_11080 or hoh:Hoch_5279

9. 4-Hydroxy-4-Methyl-2-Oxoglutarate Pyruvate-Lyase (Pyruvate-Forming), EC 4.1.3.17
   Parapyruvate ⇌ 2 Pyruvate  (cytosol)
   Genes: stre:GZL_00903

10. 4-Carboxy-4-Hydroxy-2-Oxoadipate Oxaloacetate-Lyase (Pyruvate-Forming), EC 4.1.3.17
   4-Carboxy-4-hydroxy-2-oxoadipate ⇌ Pyruvate + Oxaloacetate  (cytosol)
   Genes: stre:GZL_00903

11. 2-Pyrone-4,6-dicarboxylate lactonohydrolase, EC 3.1.1.57
   2-Pyrone-4,6-dicarboxylate + H2O ⇌ 4-Carboxy-2-hydroxyhexa-2,4-dienedioate + H+  (cytosol)
   Genes: rht:NT26_0603

12. 3-hydroxypimeloyl-CoA:NAD+ oxidoreductase, EC 1.1.1.259
   3-Hydroxypimelyl-CoA + NAD ⇌ 3-Ketopimelyl-CoA + NADH + H+  (cytosol)
   Genes: our:CEQ07_00290

13. dicarboxylate 3oxoacyl-coa thiolase (c7:0), EC 2.3.1.-
   3-Ketopimelyl-CoA + CoA ⇌ Glutaryl-CoA + Acetyl-CoA  (cytosol)
   Genes: our:CEQ07_10785 or our:CEQ07_11115

14. 4-Carboxymuconolactone carboxy-lyase, EC 4.1.1.44
   4-Carboxymuconolactone + H+ → CO2 + 3-oxoadipate-enol-lactone  (cytosol)
   Genes: bxe:Bxe_B1954

Genes: our:CEQ07_11085, our:CEQ07_11090, our:CEQ07_11080, hoh:Hoch_5279, our:CEQ07_10785, our:CEQ07_11115, stre:GZL_00903, our:CEQ07_11075, our:CEQ07_11095, our:CEQ07_11110, our:CEQ07_11145, our:CEQ07_11105, rht:NT26_0603, our:CEQ07_11125, fpl:Ferp_0905, our:CEQ07_11120, our:CEQ07_00290, bxe:Bxe_B1954, our:CEQ07_11070

Subsystem: Benzoate degradation